# Cardiolipin Biosynthesis CL(15:0/15:0/16:1(11Z)/22:1(11Z)) (PW011426)

Organism: Saccharomyces cerevisiae S288C
Source: YMDB

## Reactions of these enzymes among the pathway's metabolites
1. PA(15:0/15:0) + Hydrogen Ion + Cytidine triphosphate => Pyrophosphate + CDP-DG(15:0/15:0); enzyme: Phosphatidate cytidylyltransferase (CDS1), Phosphatidate cytidylyltransferase, mitochondrial (TAM41)
2. CDP-DG(15:0/15:0) + Glycerol 3-phosphate => PGP(15:0/15:0) + Hydrogen Ion + Cytidine monophosphate; enzyme: CDP-diacylglycerol--glycerol-3-phosphate 3-phosphatidyltransferase (PGS1)
3. PGP(15:0/15:0) + Water => Phosphate + PG(15:0/15:0); enzyme: Phosphatidylglycerophosphatase GEP4, mitochondrial (GEP4)
4. PG(15:0/15:0) + CDP-DG(16:0/16:0) => Cytidine monophosphate + Hydrogen Ion + CL(15:0/15:0/16:1(11Z)/22:1(11Z)); enzyme: Cardiolipin synthase (CRD1)
5. CL(15:0/15:0/16:1(11Z)/22:1(11Z)) => 1-MLCL(0:0/16:0/16:0/16:0); enzyme: Cld1p (N1P9W4)
6. 2-MLCL(16:0/16:0/16:0/0:0) => CL(15:0/15:0/16:1(11Z)/22:1(11Z)); enzyme: Taz1p (N1NWI7)

## Proteins
Probable 1-acyl-sn-glycerol-3-phosphate acyltransferase (SLC1, YDL052C, P33333); Glycerol-3-phosphate O-acyltransferase 1 (GPT1, YBL011W, P32784); Glycerol-3-phosphate O-acyltransferase 2 (GPT2, YKR067W, P36148); Lysophospholipid acyltransferase (ALE1, YOR175C, Q08548); CDP-diacylglycerol--glycerol-3-phosphate 3-phosphatidyltransferase (PGS1, YCL004W, P25578); Phosphatidate cytidylyltransferase (CDS1, YBR029C, P38221); Cardiolipin synthase (CRD1, YDL142C, Q07560); Lipase 5 (TGL5, YOR081C, Q12043); Lipase 4 (TGL4, YKR089C, P36165); Phosphatidylglycerophosphatase GEP4, mitochondrial (GEP4, YHR100C, P38812); Taz1p (N1NWI7); Cld1p (N1P9W4); Mitochondrial distribution and morphology protein 35 (MDM35, YKL053C-A, O60200); Mitochondrial distribution and morphology protein 10 (MDM10, YAL010C, P18409); Maintenance of mitochondrial morphology protein 1 (MMM1, YLL006W, P41800); Mitochondrial distribution and morphology protein 34 (MDM34, YGL219C, P53083); Phosphatidate cytidylyltransferase, mitochondrial (TAM41, YGR046W, P53230); Protein UPS1, mitochondrial (UPS1, YLR193C, Q05776); Lysophosphatidic acid:oleoyl-CoA acyltransferase 1 (LOA1, YPR139C, Q06508); Mitochondrial distribution and morphology protein 12 (MDM12, YOL009C, Q92328)

## Metabolites
Coenzyme A; Glycerol 3-phosphate; Pyrophosphate; LPA(16:0/0:0); Cytidine triphosphate; Palmityl-CoA; Dihydroxyacetone phosphate; Cytidine monophosphate; NADPH; NADP; hexadec-2-enoyl-CoA; palmitoyl-CoA; hydron; water; phosphate; PA(16:0/16:1(9Z)); CL(15:0/15:0/16:1(11Z)/22:1(11Z)); 1-MLCL(0:0/16:0/16:0/16:0); 2-MLCL(16:0/16:0/16:0/0:0); CDP-DG(15:0/15:0); CDP-DG(16:0/16:0); PA(15:0/15:0); PGP(15:0/15:0); PG(15:0/15:0); Glycerone phosphate